Selenocompound metabolism - Pseudomonas sp. MPC6
KEGG pathway psmp00450
Organism: Pseudomonas sp. MPC6
Genes are placed on KEGG's reference pathway by orthology. The organism may not use every step.
Only part of this genome's gene assignments is listed here.
Class: Metabolism > Metabolism of other amino acids

## Reactions
* Selenate => Adenylyl selenate. ATP + Selenate <=> Diphosphate + Adenylyl selenate (R04929, EC 2.7.7.4). Catalysed by sulfate adenylyltransferase subunit 2: cysD (ELQ88_29580).
